Gut microbiome atlas model msp_1111: Ubiquinone and other terpenoid-quinone biosynthesis
Organism: [Clostridium] sp. CAG:568 (metagenomic species pangenome msp_1111)
12 reactions.
The model file names no subsystems; reactions are grouped by the subsystem or pathway that their identifiers have in BiGG, VMH, KEGG or MetaCyc, so a group may be only a fragment of its pathway.

1. L-Tyrosine:2-oxoglutarate aminotransferase, EC 2.6.1.1, 2.6.1.1, 2.6.1.9, 2.6.1.5, 2.6.1.57, 2.6.1.9
   2-Oxoglutarate + L-Tyrosine <=> L-Glutamate + p-hydroxyphenylpyruvate  (cytosol)

2. 2-octaprenyl-6-hydroxyphenol methylase, EC 2.1.1.64
   S-Adenosyl-L-methionine + 2-Octaprenyl-6-hydroxyphenol => S-Adenosyl-homocysteine + H+ + 2-Octaprenyl-6-methoxyphenol  (cytosol)

3. 3-demethylubiquinone-9 3-o-methyltransferase, EC 2.1.1.64
   S-Adenosyl-L-methionine + 2-Octaprenyl-3-methyl-5-hydroxy-6-methoxy-1,4-benzoquinone <=> S-Adenosyl-homocysteine + Ubiquinone-8  (cytosol)

4. S-adenosyl-L-methionine:3-polyprenylcatechol 1-O-methyltransferase, EC 2.1.1.-
   S-Adenosyl-L-methionine + 3-Polyprenylcatechol <=> S-Adenosyl-homocysteine + 2-Polyprenyl-6-methoxyphenol  (cytosol)

5. rxn03397, EC 2.1.1.-
   S-Adenosyl-L-methionine + 2-Octaprenyl-6-methoxy-1,4-benzoquinone => S-Adenosyl-homocysteine + H+ + 2-Octaprenyl-3-methyl-6-methoxy-1,4-benzoquinone  (cytosol)

6. rxn04674, EC 2.1.1.-
   S-Adenosyl-L-methionine + Demethylphylloquinone => S-Adenosyl-homocysteine + H+ + Vitamin K1  (cytosol)

7. S-adenosyl-L-methionine:gamma-tocopherol 5-O-methyltransferase, EC 2.1.1.95
   S-Adenosyl-L-methionine + gamma-Tocopherol => S-Adenosyl-homocysteine + H+ + Vitamin E  (cytosol)

8. rxn05023, EC 3.1.2.-
   H2O + 1,4-Dihydroxy-2-naphthoyl-CoA => CoA + H+ + 1-4-Dihydroxy-2-naphthoate  (cytosol)

9. s-adenosylmethione:2-demethylmenaquinol methyltransferase, EC 2.1.1.-
   S-Adenosyl-L-methionine + H+ + 2dmmq7 => S-Adenosyl-homocysteine + mql7  (cytosol)

10. rxn07332, EC 2.1.1.-, 2.1.1.295
   S-Adenosyl-L-methionine + 2-Methyl-6-phytylquinol => S-Adenosyl-homocysteine + H+ + 2,3-Dimethyl-5-phytylquinol  (cytosol)

11. rxn07335, EC 2.1.1.95
   S-Adenosyl-L-methionine + delta-Tocopherol => S-Adenosyl-homocysteine + H+ + beta-Tocopherol  (cytosol)

12. 2-succinyl-6-hydroxy-2,4-cyclohexadiene-1-carboxylate synthase, EC 4.2.99.20
   2-Succinyl-5-enolpyruvyl-6-hydroxy-3-cyclohexene-1-carboxylate => Pyruvate + SHCHC  (cytosol)